GCA_051201525.1 (dienerlab/2026_strain_course): isoprene biosynthesis II (engineered)
Organism: an organism or community that the file does not name
22 reactions and 1 gene.

reaction | equation | compartment | EC | gene rule | PMID
rxn00598_c0: Succinyl-CoA:acetyl-CoA C-acyltransferase | CoA + 3-Oxoadipyl-CoA -> Acetyl-CoA + Succinyl-CoA | cytosol | 2.3.1.16, 2.3.1.9 | CP170812_1_1181 | -
rxn00178_c0: Acetyl-CoA:acetyl-CoA C-acetyltransferase | 2 Acetyl-CoA <-> CoA + Acetoacetyl-CoA | cytosol | 2.3.1.16, 2.3.1.9 | CP170812_1_1181 | -
rxn00676_c0: acetyl-CoA:propanoyl-CoA 2-C-acetyltransferase | Acetyl-CoA + Propionyl-CoA <-> CoA + 2-Methylacetoacetyl-CoA | cytosol | 2.3.1.16, 2.3.1.9 | CP170812_1_1181 | -
rxn00874_c0: butanoyl-CoA:acetyl-CoA C-butanoyltransferase | Acetyl-CoA + Butyryl-CoA <-> CoA + 3-Oxohexanoyl-CoA | cytosol | 2.3.1.16, 2.3.1.9 | CP170812_1_1181 | -
rxn02680_c0: Octanoyl-CoA:acetyl-CoA C-acyltransferase | Acetyl-CoA + Octanoyl-CoA <-> CoA + 3-Oxodecanoyl-CoA | cytosol | 2.3.1.16, 2.3.1.9 | CP170812_1_1181 | -
rxn02804_c0: myristoyl-CoA:acetylCoA C-myristoyltransferase | Acetyl-CoA + Myristoyl-CoA <-> CoA + 3-Oxopalmitoyl-CoA | cytosol | 2.3.1.16, 2.3.1.9 | CP170812_1_1181 | -
rxn03243_c0: Decanoyl-CoA:acetyl-CoA C-acyltransferase | Acetyl-CoA + Decanoyl-CoA <-> CoA + 3-Oxododecanoyl-CoA | cytosol | 2.3.1.16, 2.3.1.9 | CP170812_1_1181 | -
rxn03248_c0: Hexanoyl-CoA:acetyl-CoA C-acyltransferase | Acetyl-CoA + Hexanoyl-CoA <-> CoA + 3-Oxooctanoyl-CoA | cytosol | 2.3.1.16, 2.3.1.9 | CP170812_1_1181 | -
rxn03796_c0: rxn03796 | CoA + Benzoyl acetyl-CoA <-> H+ + Acetyl-CoA + Benzoyl-CoA | cytosol | 2.3.1.16, 2.3.1.9 | CP170812_1_1181 | -
rxn05831_c0: Acyl-CoA:acetyl-CoA C-acyltransferase | Acetyl-CoA + Acyl-CoA <-> CoA + 3-Oxoacyl-CoA | cytosol | 2.3.1.16, 2.3.1.9 | CP170812_1_1181 | -
rxn06510_c0: Lauroyl-CoA:acetyl-CoA C-acyltransferase | Acetyl-CoA + Lauroyl-CoA <-> CoA + 3-Oxotetradecanoyl-CoA | cytosol | 2.3.1.16, 2.3.1.9 | CP170812_1_1181 | -
rxn07681_c0: rxn07681 | Acetyl-CoA + OPC6-CoA <-> CoA + 3-Oxo-OPC8-CoA | cytosol | 2.3.1.16, 2.3.1.9 | CP170812_1_1181 | -
rxn07685_c0: rxn07685 | Acetyl-CoA + OPC4-CoA <-> CoA + 3-Oxo-OPC6-CoA | cytosol | 2.3.1.16, 2.3.1.9 | CP170812_1_1181 | -
rxn07689_c0: rxn07689 | Acetyl-CoA + (+)-7-Isojasmonic acid CoA <-> CoA + 3-Oxo-OPC4-CoA | cytosol | 2.3.1.16, 2.3.1.9 | CP170812_1_1181 | -
rxn07727_c0: rxn07727 | Acetyl-CoA + (4Z,7Z,10Z,13Z,16Z,19Z)-Docosahexaenoyl-CoA <-> CoA + (6Z,9Z,12Z,15Z,18Z,21Z)-3-Oxotetracosahexa-6,9,12,15,18,21-enoyl-CoA | cytosol | 2.3.1.16, 2.3.1.9 | CP170812_1_1181 | -
rxn07743_c0: rxn07743 | Acetyl-CoA + (4Z,7Z,10Z,13Z,16Z)-Docosapentaenoyl-CoA <-> CoA + (6Z,9Z,12Z,15Z,18Z)-3-Oxotetracosapenta-6,9,12,15,18-enoyl-CoA | cytosol | 2.3.1.16, 2.3.1.9 | CP170812_1_1181 | -
rxn07880_c0: 7-methyl-3-oxo-6-octenoyl-CoA:acetyl-CoA C-acyltransferase | CoA + 7-Methyl-3-oxo-6-octenoyl-CoA <-> Acetyl-CoA + 5-Methylhex-4-enoyl-CoA | cytosol | 2.3.1.16, 2.3.1.9 | CP170812_1_1181 | -
rxn07884_c0: 3-methylcrotonyl-CoA:acetyl-CoA C-acyltransferase | CoA + 5-Methyl-3-oxo-4-hexenoyl-CoA <-> H+ + Acetyl-CoA + Dimethylacryloyl-CoA | cytosol | 2.3.1.16, 2.3.1.9 | CP170812_1_1181 | -
rxn00830_c0: Isopentenyl-diphosphate delta3-delta2-isomerase | Isopentenyldiphosphate <-> DMAPP | cytosol | 5.3.3.2 | - | -
rxn03288_c0: acetyl-CoA C-acyltransferase, putative / 3-ketoacyl-CoA thiolase, putative | CoA + 3alpha,7alpha-Dihydroxy-5beta-24-oxocholestanoyl-CoA -> Propionyl-CoA + Chenodeoxyglycocholoyl-CoA | cytosol | 2.3.1.16, 2.3.1.9 | CP170812_1_1181 | -
rxn08767_c0: 3-ketoacyl-CoA thiolase | CoA + 3-Oxostearoyl-CoA -> H+ + Acetyl-CoA + Palmitoyl-CoA | cytosol | 2.3.1.16, 2.3.1.9 | CP170812_1_1181 | -
rxn13773_c0: Isopentenyl phosphate isomerase | Isopentenyl phosphate <-> DMAP | cytosol | 5.3.3.2 | - | -